Path2Models BMID000000142546: D-Glutamine and D-glutamate metabolism
Organism: Rhodospirillum rubrum F11
5 reactions and 10 genes.
The model assigns no subsystems; reactions are grouped by the KEGG pathway of their KEGG reaction, so a group may be only a fragment of its pathway. Arrows are two-way because the pipeline did not curate directions.

1. UDP-N-acetylmuramoyl-L-alanine:D-glutamate ligase(ADP-forming) (MNXR5205_i), EC 6.3.2.9
   H(+) + ADP + phosphate + UDP-N-acetylmuramoyl-L-alanyl-D-glutamate(4-) ⇌ UDP-N-acetylmuramoyl-L-alaninate(3-) + ATP + D-glutamate  (intracellular)
   Genes: F11_04905

2. UDP-N-acetylmuramate:L-alanine ligase (ADP-forming) (MNXR55986_i), EC 6.3.2.8
   H(+) + UDP-N-acetylmuramoyl-L-alaninate(3-) + ADP + phosphate ⇌ ATP + L-alanine zwitterion + UDP-N-acetyl-alpha-D-muramate  (intracellular)
   Genes: F11_04890

3. L-Glutamine amidohydrolase (MNXR32746_i), EC 1.4.1.13, 1.4.7.1, 3.5.1.2, 3.5.1.38, 4.3.3.6, 6.3.5.4, 6.3.5.5
   H2O + L-glutamine zwitterion ⇌ NH4(+) + L-glutamate  (intracellular)
   Genes: F11_06475 or F11_06480 or F11_10690 or F11_10725

4. L-glutamate:NAD+ oxidoreductase (deaminating) (MNXR32818_i), EC 1.4.1.2, 1.4.1.3, 1.4.1.4
   H2O + NAD(+) + L-glutamate ⇌ H(+) + NADH(2-) + NH4(+) + 2-oxoglutarate  (intracellular)
   Genes: F11_18740 or F11_00095 or F11_00100 or F11_05855

5. L-Glutamate:NADP+ oxidoreductase (deaminating) (MNXR33333_i), EC 1.4.1.13, 1.4.1.2, 1.4.1.3, 1.4.1.4
   H2O + NADP(+) + L-glutamate ⇌ H(+) + NH4(+) + 2-oxoglutarate + NADPH  (intracellular)
   Genes: F11_00095 or F11_00100 or F11_05855 or F11_18740